HOT1A3_NCBI_EC_numbers_gapfill_model_SEED_model (wosnat/HOT1A3-model): Glycine, serine and threonine metabolism
Organism: an organism or community that the file does not name
19 reactions and 19 genes.
The model file names no subsystems; reactions are grouped by the subsystem or pathway that their identifiers have in BiGG, VMH, KEGG or MetaCyc, so a group may be only a fragment of its pathway.

- H2O + NAD + Betaine aldehyde -> NADH + 2 H+ + BET in the cytosol_0. p-cumic alcohol:NAD+ oxidoreductase (EC 1.2.1.8), encoded by ACZ81_RS14055.
- ATP + L-Aspartate <-> ADP + 4-Phospho-L-aspartate in the cytosol_0. ATP:L-aspartate 4-phosphotransferase (EC 2.7.2.4), encoded by ACZ81_RS15065 or ACZ81_RS03465.
- NADPH + H+ + 4-Phospho-L-aspartate -> NADP + Phosphate + L-Aspartate4-semialdehyde in the cytosol_0. L-Aspartate-4-semialdehyde:NADP+ oxidoreductase (phosphorylating) (EC 1.2.1.11), encoded by ACZ81_RS06525 or ACZ81_RS12305.
- NAD + L-Homoserine <-> NADH + H+ + L-Aspartate4-semialdehyde in the cytosol_0. L-Homoserine:NAD+ oxidoreductase (EC 1.1.1.3), encoded by ACZ81_RS15065.
- NADP + L-Homoserine <-> NADPH + H+ + L-Aspartate4-semialdehyde in the cytosol_0. L-Homoserine:NADP+ oxidoreductase (EC 1.1.1.3), encoded by ACZ81_RS15065.
- H2O + NADP + Betaine aldehyde -> NADPH + 2 H+ + BET in the cytosol_0. p-Cumic alcohol:NADP+ oxidoreductase (EC 1.2.1.8), encoded by ACZ81_RS14055.
- ATP + L-Homoserine -> ADP + H+ + O-Phospho-L-homoserine in the cytosol_0. ATP:L-homoserine O-phosphotransferase (EC 2.7.1.39), encoded by ACZ81_RS15060.
- H2O + O-Phospho-L-homoserine -> Phosphate + L-Threonine in the cytosol_0. O phospho L homoserine phosphate lyase adding waterL threonine forming (EC 4.2.3.1, 4.2.99.2), encoded by ACZ81_RS15055.
- L-Threonine -> NH3 + 2-Oxobutyrate in the cytosol_0. L threonine ammonia lyase 2 oxobutanoate forming (EC 4.3.1.19), encoded by ACZ81_RS19595.
- NAD + L-Threonine <-> NADH + H+ + L-2-Amino-acetoacetate in the cytosol_0. L-Threonine:NAD+ oxidoreductase (EC 1.1.1.103), encoded by ACZ81_RS00315.
- H2O + phosphoserine -> Phosphate + L-Serine in the cytosol_0. O phospho L serine phosphohydrolase (EC 3.1.3.3), encoded by ACZ81_RS13080.
- L-Serine -> NH3 + Pyruvate in the cytosol_0. L-serine ammonia-lyase (EC 4.2.1.13, 4.3.1.17, 4.3.1.19), encoded by ACZ81_RS10115 or ACZ81_RS19595.
- L-Serine + Indoleglycerol phosphate -> H2O + L-Tryptophan + Glyceraldehyde3-phosphate in the cytosol_0. L serine hydro lyase adding 1 C indol 3 ylglycerol 3 phosphate L tryptophan and glyceraldehyde 3 phosphate forming (EC 4.2.1.20), encoded by ACZ81_RS06890 or ACZ81_RS06895.
- NAD + 3-Phosphoglycerate <-> NADH + H+ + 3-Phosphonooxypyruvate in the cytosol_0. 3-Phospho-D-glycerate:NAD+ 2-oxidoreductase (EC 1.1.1.95), encoded by ACZ81_RS14595.
- 2-Oxoglutarate + phosphoserine <-> L-Glutamate + 3-Phosphonooxypyruvate in the cytosol_0. 3-Phosphoserine:2-oxoglutarate aminotransferase (EC 2.6.1.52), encoded by ACZ81_RS10685.
- Acetyl-CoA + Glycine -> CoA + L-2-Amino-acetoacetate in the cytosol_0. Acetyl CoA glycine C acetyltransferase (EC 2.3.1.29), encoded by ACZ81_RS00310.
- NAD + Dihydrolipolprotein <-> NADH + H+ + Lipoylprotein in the cytosol_0. dihydrolipoylprotein:NAD+ oxidoreductase (EC 1.8.1.4), encoded by ACZ81_RS14645.
- Glycine + H+ + Lipoylprotein -> CO2 + S-Aminomethyldihydrolipoylprotein in the cytosol_0. glycine lipoylprotein oxidoreductase decarboxylating and acceptor aminomethylating (EC 1.4.4.2), encoded by ACZ81_RS14460.
- Tetrahydrofolate + S-Aminomethyldihydrolipoylprotein -> NH3 + 5-10-Methylenetetrahydrofolate + Dihydrolipolprotein in the cytosol_0. S aminomethyldihydrolipoylprotein 6S tetrahydrofolate aminomethyltransferase ammonia forming (EC 2.1.2.10), encoded by ACZ81_RS14470.